One subsystem of AGORA2 Helicobacter pylori Hp H 11, a genome-scale metabolic model of Helicobacter pylori Hp H 11, version 2.01: 11 reactions and 10 genes.
Reactions are grouped by the subsystem they have in other AGORA2 strains.

reaction | equation | compartment | EC | gene rule | PMID
3,4-Dihydroxy-2-butanone-4-phosphate synthase | D-ribulose 5-phosphate(2-) → 3,4-dihydroxy-2-butanone 4-phosphate + Formate + H+ | cytoplasm | 4.1.99.12 | 992064.3.1007_6.peg | -
riboflavin synthase | 4-(1-D-Ribitylamino)-5-aminouracil + 3,4-dihydroxy-2-butanone 4-phosphate → 6,7-Dimethyl-8-(1-D-ribityl)lumazine + 2 H2O + phosphate | cytoplasm | 2.5.1.9 | 992064.3.222_8.peg | -
riboflavin synthase | 2 6,7-Dimethyl-8-(1-D-ribityl)lumazine → 4-(1-D-Ribitylamino)-5-aminouracil + Riboflavin | cytoplasm | 2.5.1.9 | 992064.3.204_10.peg | -
Riboflavin Kinase | ATP + Riboflavin → ADP + FMN + H+ | cytoplasm | 2.7.1.26 | 992064.3.1294_17_19.peg | -
FMN Adenylyltransferase | ATP + FMN + H+ → FAD + Diphosphate | cytoplasm | 2.7.7.2 | 992064.3.1294_17_19.peg | -
diaminohydroxyphosphoribosylaminopryrimidine deaminase (25drapp) | 2,5-Diamino-6-(ribosylamino)-4-(3H)-pyrimidinone 5-phosphate + H2O + H+ → 5-Amino-6-(5-phosphoribosylamino)uracil + Ammonium | cytoplasm | 3.5.4.26 | 992064.3.112_2_5.peg | -
5-amino-6-(5-phosphoribosylamino)uracil reductase | 5-Amino-6-(5-phosphoribosylamino)uracil + H+ + NADPH → 5-Amino-6-(5-phosphoribitylamino)uracil + NADP+ | cytoplasm | 1.1.1.193 | 992064.3.112_2_5.peg | -
Ferroxidase | 4 Fe2+ + 4 H+ + O2 → 4 Fe3+ + 2 H2O | cytoplasm | 1.16.3.1 | AYS41_RS02315 | -
GTP cyclohydrolase II | GTP + 3 H2O → 2,5-Diamino-6-hydroxy-4-(5-phosphoribosylamino)-pyrimidine + Formate + 2 H+ + Diphosphate | cytoplasm | 3.5.4.25 | 992064.3."1004.peg or 992064.3.1007_6".peg | -
diaminohydroxyphosphoribosylaminopyrimidine deaminase | 2,5-Diamino-6-hydroxy-4-(5-phosphoribosylamino)-pyrimidine + H2O + H+ → 5-Amino-6-(5-phosphoribosylamino)uracil + Ammonium | cytoplasm | 3.5.4.26 | AYS41_RS00520 and AYS41_RS00520 | -
GTP diphosphokinase | ATP + GTP → AMP + Guanosine 3-diphosphate 5-triphosphate + H+ | cytoplasm | 2.7.6.5 | AYS41_RS04695 | -

Genes: 992064.3.112_2_5.peg, 992064.3.1007_6.peg, AYS41_RS00520, AYS41_RS02315, 992064.3.1294_17_19.peg, 992064.3."1004.peg, 992064.3.1007_6".peg, AYS41_RS04695, 992064.3.222_8.peg, 992064.3.204_10.peg

Subsystem: Vitamin B2 metabolism